AGORA 1.03 Serratia marcescens Db11: Aminobenzoate degradation
Organism: Serratia marcescens Db11
3 reactions and 4 genes.

reaction | equation | compartment | EC | gene rule | PMID
4HBZCL: 4 hydroxybenzoate carboxy lyase phenol forming | 4-hydroxybenzoate + proton <-> carbon dioxide + Phenol | cytosol | - | g.245248.CDS.4503 | -
4NTPPH2: 4-Nitrophenyl phosphate phosphohydrolase | 4-nitrophenyl phosphate(2-) + Water -> proton + hydrogenphosphate + 4-Hydroxynitrobenzene, p-Nitrophenol | cytosol | - | g.245248.CDS.986 or g.245248.CDS.3021 | -
BZAMAH: Acylamide aminohydrolase | Benzamide + Water -> benzoate + Ammonium | cytosol | - | g.245248.CDS.263 | -

Genes: g.245248.CDS.4503, g.245248.CDS.986, g.245248.CDS.3021, g.245248.CDS.263